Biosynthesis of ansamycins in Streptococcus thermophilus (strain ATCC BAA-491 / LMD-9)
Subsystem of Path2Models BMID000000140502, a genome-scale metabolic model of Streptococcus thermophilus (strain ATCC BAA-491 / LMD-9). It holds 1 reaction and 1 gene.
The model assigns no subsystems; reactions are grouped by the KEGG pathway of their KEGG reaction, so a group may be only a fragment of its pathway. Arrows are two-way because the pipeline did not curate directions.

reaction | equation | compartment | EC | gene rule | PMID
MNXR60191_i: sedoheptulose-7-phosphate:D-glyceraldehyde-3-phosphate glycolaldehydetransferase | sedoheptulose 7-phosphate(2-) + 1-deoxy-1-imino-D-erythrose 4-phosphate <-> 3-amino-3-deoxy-D-fructose 6-phosphate + D-ribose 5-phosphate | intracellular | 2.2.1.-, 2.2.1.1 | STER_0349 | -